Ubiquinone and other terpenoid-quinone biosynthesis in Levilactobacillus brevis AG48
Subsystem of Lactobacillus brevis AG48 (Tjmoutinho/Lactobacillus), a genome-scale metabolic model of Levilactobacillus brevis AG48. It holds 9 reactions and 4 genes.
The model file names no subsystems; reactions are grouped by the subsystem or pathway that their identifiers have in BiGG, VMH, KEGG or MetaCyc, so a group may be only a fragment of its pathway.

1. L-Tyrosine:2-oxoglutarate aminotransferase (rxn00527_c), EC 2.6.1.1, 2.6.1.5, 2.6.1.57
   2-Oxoglutarate + L-Tyrosine ⇌ L-Glutamate + p-hydroxyphenylpyruvate  (cytosol)
   Genes: 1384064_._3_._peg_._151 or 1384064_._3_._peg_._1517

2. O-Succinylbenzoate:CoA ligase (AMP-forming) (rxn02831_c), EC 6.2.1.26
   ATP + CoA + Succinylbenzoate → PPi + AMP + H+ + Succinylbenzoyl-CoA  (cytosol)
   Genes: 1384064_._3_._peg_._1167

3. 4-(2-carboxyphenyl)-4-oxobutanoyl-CoA dehydratase (cyclizing) (rxn05024_c), EC 4.1.3.36
   H+ + Succinylbenzoyl-CoA → H2O + 1,4-Dihydroxy-2-naphthoyl-CoA  (cytosol)
   Genes: 1384064_._3_._peg_._1168

4. S-adenosyl-L-methionine:3-(all-trans-octaprenyl)benzene-1,2-diol 2-O-methyltransferase (rxn03395_c), EC 2.1.1.222
   S-Adenosyl-L-methionine + 2-Octaprenyl-6-hydroxyphenol → S-Adenosyl-homocysteine + H+ + 2-Octaprenyl-6-methoxyphenol  (cytosol)

5. rxn03397_c, EC 2.1.1.201
   S-Adenosyl-L-methionine + 2-Octaprenyl-6-methoxy-1,4-benzoquinone → S-Adenosyl-homocysteine + H+ + 2-Octaprenyl-3-methyl-6-methoxy-1,4-benzoquinone  (cytosol)

6. 2-Octaprenyl-3-methyl-6-methoxy-1,4-benzoquinone ,NADPH2:oxygen oxidoreductase (rxn04139_c), EC 1.14.13.-
   NADPH + O2 + H+ + 2-Octaprenyl-3-methyl-6-methoxy-1,4-benzoquinone → H2O + NADP + 2-Octaprenyl-3-methyl-5-hydroxy-6-methoxy-1,4-benzoquinone  (cytosol)

7. 3-demethylubiquinone-9 3-o-methyltransferase (rxn11946_c), EC 2.1.1.64
   S-Adenosyl-L-methionine + 2-Octaprenyl-3-methyl-5-hydroxy-6-methoxy-1,4-benzoquinone → S-Adenosyl-homocysteine + H+ + Ubiquinone-8  (cytosol)

8. all-trans-octaprenyl-diphosphate:4-hydroxybenzoate 3-octaprenyltransferase (rxn03893_c), EC 2.5.1.-, 2.5.1.39
   4-Hydroxybenzoate + Farnesylfarnesylgeraniol → PPi + H+ + 3-Octaprenyl-4-hydroxybenzoate  (cytosol)

9. 3-octaprenyl-4-hydroxybenzoate carboxy-lyase (rxn03393_c), EC 4.1.1.-
   H+ + 3-Octaprenyl-4-hydroxybenzoate → CO2 + 2-Octaprenylphenol  (cytosol)